Psychrobacter_sp__A36_bc80__testmultiplegenomes_RAST_fbamodel_SEED_model (TheMEMOLab/SalmonMicrobialGenomeAtlas_SMGA): Lysine biosynthesis
Organism: Psychrobacter sp.
12 reactions and 12 genes.
The model file names no subsystems; reactions are grouped by the subsystem or pathway that their identifiers have in BiGG, VMH, KEGG or MetaCyc, so a group may be only a fragment of its pathway.

1. rxn03012, EC 3.5.99.-
   L-2-Amino-6-oxopimelate → H2O + H+ + tetrahydrodipicolinate  (cytosol_0)
   Genes: unknown gene

2. Succinyl CoA 2 3 4 5 tetrahydropyridine 2 6 dicarboxylate N succinyltransferase, EC 2.3.1.117
   H2O + Succinyl-CoA + tetrahydrodipicolinate → CoA + N-Succinyl-L-2-amino-6-oxopimelate  (cytosol_0)
   Genes: Psychrobacter_sp._A36_bc80__testmultiplegenomes.RAST.CDS.3488

3. N Succinyl L 2 6 diaminoheptanedioate 2 oxoglutarate amino transferase, EC 2.6.1.17
   2-Oxoglutarate + N-Succinyl-L-2,6-diaminopimelate ⇌ L-Glutamate + N-Succinyl-L-2-amino-6-oxopimelate  (cytosol_0)
   Genes: Psychrobacter_sp._A36_bc80__testmultiplegenomes.RAST.CDS.3883

4. 2,3,4,5-Tetrahydrodipicolinate:NADP+ oxidoreductase, EC 1.3.1.26
   NADP + tetrahydrodipicolinate ⇌ NADPH + H+ + Dihydrodipicolinate  (cytosol_0)
   Genes: Psychrobacter_sp._A36_bc80__testmultiplegenomes.RAST.CDS.640

5. 2,3,4,5-tetrahydrodipicolinate:NADP+ 4-oxidoreductase
   H2O + NADP + tetrahydrodipicolinate ⇌ NADPH + H+ + (2S,4S)-4-Hydroxy-2,3,4,5-tetrahydrodipicolinate  (cytosol_0)
   Genes: Psychrobacter_sp._A36_bc80__testmultiplegenomes.RAST.CDS.640

6. L-aspartate-4-semialdehyde hydro-lyase [adding pyruvate and cyclizing; (2S,4S)-4-hydroxy-2,3,4,5-tetrahydrodipicolinate-forming], EC 4.3.3.7
   Pyruvate + L-Aspartate4-semialdehyde ⇌ H2O + H+ + (2S,4S)-4-Hydroxy-2,3,4,5-tetrahydrodipicolinate  (cytosol_0)
   Genes: Psychrobacter_sp._A36_bc80__testmultiplegenomes.RAST.CDS.392

7. 2,3,4,5-tetrahydrodipicolinate:NAD+ 4-oxidoreductase, EC 1.17.1.8
   H2O + NAD + tetrahydrodipicolinate ⇌ NADH + H+ + (2S,4S)-4-Hydroxy-2,3,4,5-tetrahydrodipicolinate  (cytosol_0)
   Genes: Psychrobacter_sp._A36_bc80__testmultiplegenomes.RAST.CDS.640

8. N-Succinyl-LL-2,6-diaminoheptanedioate amidohydrolase, EC 3.5.1.18
   H2O + N-Succinyl-L-2,6-diaminopimelate ⇌ Succinate + LL-2,6-Diaminopimelate  (cytosol_0)
   Genes: Psychrobacter_sp._A36_bc80__testmultiplegenomes.RAST.CDS.3698 or Psychrobacter_sp._A36_bc80__testmultiplegenomes.RAST.CDS.3697 or Psychrobacter_sp._A36_bc80__testmultiplegenomes.RAST.CDS.3699

9. LL-2,6-Diaminoheptanedioate 2-epimerase, EC 5.1.1.7
   LL-2,6-Diaminopimelate ⇌ meso-2,6-Diaminopimelate  (cytosol_0)
   Genes: Psychrobacter_sp._A36_bc80__testmultiplegenomes.RAST.CDS.283

10. UDP N acetylmuramoyl L alanyl D glutamate L meso 2 6 diaminoheptanedioate gamma ligase ADP forming, EC 6.3.2.13
   ATP + meso-2,6-Diaminopimelate + UDP-N-acetylmuramoyl-L-alanyl-D-glutamate → ADP + Phosphate + H+ + UDP-N-acetylmuramoyl-L-alanyl-D-gamma-glutamyl-meso-2-6-diaminopimelate  (cytosol_0)
   Genes: Psychrobacter_sp._A36_bc80__testmultiplegenomes.RAST.CDS.943 or Psychrobacter_sp._A36_bc80__testmultiplegenomes.RAST.CDS.944

11. UDP N acetylmuramoyl L alanyl D glutamyl meso 2 6 diaminoheptanedioate D alanyl D alanine ligaseADP forming, EC 6.3.2.10, 6.3.2.15
   ATP + Ala-Ala + UDP-N-acetylmuramoyl-L-alanyl-D-gamma-glutamyl-meso-2-6-diaminopimelate → ADP + Phosphate + H+ + UDP-N-acetylmuramoyl-L-alanyl-D-glutamyl-6-carboxy-L-lysyl-D-alanyl- D-alanine  (cytosol_0)
   Genes: Psychrobacter_sp._A36_bc80__testmultiplegenomes.RAST.CDS.945

12. meso 2 6 diaminoheptanedioate carboxy lyase L lysine forming, EC 4.1.1.20
   H+ + meso-2,6-Diaminopimelate → CO2 + L-Lysine  (cytosol_0)
   Genes: Psychrobacter_sp._A36_bc80__testmultiplegenomes.RAST.CDS.284

Genes: Psychrobacter_sp._A36_bc80__testmultiplegenomes.RAST.CDS.283, Psychrobacter_sp._A36_bc80__testmultiplegenomes.RAST.CDS.943, Psychrobacter_sp._A36_bc80__testmultiplegenomes.RAST.CDS.944, Psychrobacter_sp._A36_bc80__testmultiplegenomes.RAST.CDS.284, Psychrobacter_sp._A36_bc80__testmultiplegenomes.RAST.CDS.3883, Psychrobacter_sp._A36_bc80__testmultiplegenomes.RAST.CDS.945, Psychrobacter_sp._A36_bc80__testmultiplegenomes.RAST.CDS.3488, Psychrobacter_sp._A36_bc80__testmultiplegenomes.RAST.CDS.640, Psychrobacter_sp._A36_bc80__testmultiplegenomes.RAST.CDS.3698, Psychrobacter_sp._A36_bc80__testmultiplegenomes.RAST.CDS.3697, Psychrobacter_sp._A36_bc80__testmultiplegenomes.RAST.CDS.3699, Psychrobacter_sp._A36_bc80__testmultiplegenomes.RAST.CDS.392